Cardiolipin Biosynthesis CL(8:0/11:0/i-14:0/i-19:0) (SMP0226861)

Organism: Homo sapiens
Category: Metabolite Pathway / Metabolic

Description:
Cardiolipin (CL) is an important component of the inner mitochondrial membrane where it constitutes about 20% of the total lipid composition. It is essential for the optimal function of numerous enzymes that are involved in mitochondrial energy metabolism (Wikipedia). Cardiolipin biosynthesis occurs mainly in the mitochondria, but there also exists an alternative synthesis route for CDP-diacylglycerol that takes place in the endoplasmic reticulum. This second route may supplement this pathway. All membrane-localized enzymes are coloured dark green in the image. First, dihydroxyacetone phosphate (or glycerone phosphate) from glycolysis is used by the cytosolic enzyme glycerol-3-phosphate dehydrogenase [NAD(+)] to synthesize sn-glycerol 3-phosphate. Second, the mitochondrial outer membrane enzyme glycerol-3-phosphate acyltransferase esterifies an acyl-group to the sn-1 position of sn-glycerol 3-phosphate to form 1-acyl-sn-glycerol 3-phosphate (lysophosphatidic acid or LPA). Third, the enzyme 1-acyl-sn-glycerol-3-phosphate acyltransferase converts LPA into phosphatidic acid (PA or 1,2-diacyl-sn-glycerol 3-phosphate) by esterifying an acyl-group to the sn-2 position of the glycerol backbone. PA is then transferred to the inner mitochondrial membrane to continue cardiolipin synthesis. Fourth, magnesium-dependent phosphatidate cytidylyltransferase catalyzes the conversion of PA into CDP-diacylglycerol. Fifth, CDP-diacylglycerol--glycerol-3-phosphate 3-phosphatidyltransferase synthesizes phosphatidylglycerophosphate (PGP). Sixth, phosphatidylglycerophosphatase and protein-tyrosine phosphatase dephosphorylates PGP to form phosphatidylglycerol (PG). Last, cardiolipin synthase catalyzes the synthesis of cardiolipin by transferring a phosphatidyl group from a second CDP-diacylglycerol to PG. It requires a divalent metal cation cofactor.

Reactions among these elements:
1. Dihydroxyacetone phosphate + NADH => Glycerol 3-phosphate + NAD; enzyme: Glycerol-3-phosphate dehydrogenase [NAD(+)], cytoplasmic (GPD1)
2. Octanoyl-CoA + Glycerol 3-phosphate => Coenzyme A + LysoPA(8:0/0:0); enzyme: Glycerol-3-phosphate acyltransferase (GPAM)

Proteins:
Glycerol-3-phosphate dehydrogenase [NAD(+)], cytoplasmic (GPD1, P21695); 1-Acyl-sn-glycerol-3-phosphate acyltransferase epsilon (AGPAT5, Q9NUQ2); Phosphatidate cytidylyltransferase 2 (CDS2, O95674); CDP-diacylglycerol--glycerol-3-phosphate 3-phosphatidyltransferase, mitochondrial (PGS1, Q32NB8); Phosphatidylglycerophosphatase and protein-tyrosine phosphatase 1 (PTPMT1, Q8WUK0); Cardiolipin synthase (CRLS1, Q9UJA2); Glycerol-3-phosphate acyltransferase

Genes in the diagram:
GPAM

Metabolites:
CDP-DG(i-14:0/i-19:0); Coenzyme A; Cytidine monophosphate; Cytidine triphosphate; Dihydroxyacetone phosphate; Glycerol 3-phosphate; Hydrogen Ion; LysoPA(8:0/0:0); NAD; NADH; Octanoyl-CoA; PG(16:0/16:0); Phosphate; Pyrophosphate; Undecanoyl-CoA; Water

References:
PMID 16678169, PMID 21173190, PMID 22409430, PMID 16460752, PMID 24549054, PMID 7772607, PMID 14702039, PMID 17974005